One subsystem of universe_grampos (cdanielmachado/carveme), a genome-scale metabolic model of an organism or community that the file does not name: 4 reactions.
The model file names no subsystems; reactions are grouped by the subsystem or pathway that their identifiers have in BiGG, VMH, KEGG or MetaCyc, so a group may be only a fragment of its pathway.

1. GDOCBIK
   Adenosyl cobinamide + GTP <=> Adenosyl cobinamide phosphate + GDP + H+  (cytosol)

2. P9DH
   Menaquinone 8 + Protoporphyrinogen IX => 4 H+ + Menaquinol 8 + Protoporphyrin  (cytosol)

3. SAMU3
   S-Adenosyl-L-methionine + 7 H+ + Uroporphyrinogen III => S-Adenosyl-L-homocysteine + Precorrin-1  (cytosol)

4. ALMPC
   S-Adenosyl-L-methionine + Precorrin-1 => S-Adenosyl-L-homocysteine + Dihydrosirohydrochlorin + 8 H+  (cytosol)

Subsystem: Vitamin B12 and protoheme metabolism